De Novo Triacylglycerol Biosynthesis TG(i-20:0/21:0/i-24:0) (SMP0163947)

Organism: Bos taurus
Category: Metabolite Pathway / Metabolic
Propagated by homology from SMP0040155

Description
A triglyceride (TG, triacylglycerol, TAG, or triacylglyceride) is an ester derived from glycerol and three fatty acids. Triglycerides are the main constituents of body fat in humans and other animals, as well as vegetable fat. They are also present in the blood to enable the bidirectional transference of adipose fat and blood glucose from the liver, and are a major component of human skin oils. (Wikipedia) De novo biosynthesis of triglycerides is also known as the phosphatidic acid pathway, and it is mainly associated with the liver and adipose tissue. All membrane-localized enzymes are coloured dark green in the image. First, dihydroxyacetone phosphate (or glycerone phosphate) from glycolysis is used by the cytosolic enzyme glycerol-3-phosphate dehydrogenase [NAD(+)] to synthesize sn-glycerol 3-phosphate. Second, the mitochondrial outer membrane enzyme glycerol-3-phosphate acyltransferase esterifies an acyl-group to the sn-1 position of sn-glycerol 3-phosphate to form 1-acyl-sn-glycerol 3-phosphate (lysophosphatidic acid or LPA). The next three steps are localized to the endoplasmic reticulum membrane. The enzyme 1-acyl-sn-glycerol-3-phosphate acyltransferase converts LPA into phosphatidic acid (1,2-diacyl-sn-glycerol 3-phosphate) by esterifying an acyl-group to the sn-2 position of the glycerol backbone. Next, magnesium-dependent phosphatidate phosphatase catalyzes the conversion of phosphatidic acid into diacylglycerol. Last, the enzyme diacylglycerol O-acyltransferase synthesizes triacylglycerol from diacylglycerol and a fatty acyl-CoA.

Proteins
Glycerol-3-phosphate dehydrogenase [NAD(+)], cytoplasmic (GPD1, Q5EA88)

Metabolites
Coenzyme A; DG(i-20:0/21:0/0:0); Dihydroxyacetone phosphate; Glycerol 3-phosphate; Heneicosanoyl-CoA; Hydrogen Ion; Isoeicosanoyl-CoA; Isotetracosanoyl-CoA; LysoPA(i-20:0/0:0); NAD; NADH; PA(i-20:0/21:0); Phosphate; TG(i-20:0/21:0/i-24:0); Water

Reactions among these elements
1. Dihydroxyacetone phosphate + NADH => Glycerol 3-phosphate + NAD; catalysed by Glycerol-3-phosphate dehydrogenase [NAD(+)], cytoplasmic (GPD1)
2. Isoeicosanoyl-CoA + Glycerol 3-phosphate => Coenzyme A + LysoPA(i-20:0/0:0); catalysed by Glycerol-3-phosphate acyltransferase (GNPAT)
3. LysoPA(i-20:0/0:0) + Heneicosanoyl-CoA => Coenzyme A + PA(i-20:0/21:0); catalysed by 1-Acyl-sn-glycerol-3-phosphate acyltransferase
4. PA(i-20:0/21:0) + Water => DG(i-20:0/21:0/0:0) + Phosphate; catalysed by Phosphatidate phosphatase
5. DG(i-20:0/21:0/0:0) + Isotetracosanoyl-CoA => TG(i-20:0/21:0/i-24:0) + Coenzyme A; catalysed by Diacylglycerol O-acyltransferase

References
PMID 16305752, PMID 16276094, PMID 11860120, PMID 19393038, PMID 11827942, PMID 12077321